A KEGG organism pathway
Organism: Staphylococcus aureus subsp. aureus Newman (Prokaryotes > Bacteria > Bacilli > Staphylococcus)
The steps and any description are KEGG's general ones. This genome's genes are matched to them by orthology.

Reaction sequence 1:
Step 1: Oxaloacetate + Acetyl-CoA => Citrate. Citrate + CoA <=> Acetyl-CoA + H2O + Oxaloacetate (R00351, EC 2.3.3.5). Catalysed by 2-methylcitrate synthase: citZ (NWMN_1588).
Step 2: Citrate => Isocitrate. Citrate <=> cis-Aconitate + H2O (R01325, EC 4.2.1.3). Catalysed by aconitate hydratase A / 2-methylisocitrate dehydratase: NWMN_1263. Then: Isocitrate <=> cis-Aconitate + H2O (R01900, EC 4.2.1.3). Catalysed by aconitate hydratase A / 2-methylisocitrate dehydratase: NWMN_1263. Alternatively: Citrate <=> Isocitrate (R01324, EC 4.2.1.3). Catalysed by aconitate hydratase A / 2-methylisocitrate dehydratase: NWMN_1263.
Step 3: Isocitrate => 2-Oxoglutarate. Isocitrate + NADP+ <=> Oxalosuccinate + NADPH + H+ (R01899, EC 1.1.1.42). Catalysed by isocitrate dehydrogenase: citC (NWMN_1587). Then: Oxalosuccinate <=> 2-Oxoglutarate + CO2 (R00268, EC 1.1.1.42). Catalysed by isocitrate dehydrogenase: citC. Alternatively: Isocitrate + NADP+ <=> 2-Oxoglutarate + CO2 + NADPH + H+ (R00267, EC 1.1.1.42). Catalysed by isocitrate dehydrogenase: citC.

Reaction sequence 2:
Step 1: 3-Methyl-2-oxobutanoic acid + Acetyl-CoA => alpha-Isopropylmalate. alpha-Isopropylmalate + CoA <=> Acetyl-CoA + 3-Methyl-2-oxobutanoic acid + H2O (R01213, EC 2.3.3.13). Catalysed by 2-isopropylmalate synthase: NWMN_0847, leuA (NWMN_1963).
Step 2: alpha-Isopropylmalate => (2R,3S)-3-Isopropylmalate. alpha-Isopropylmalate <=> 2-Isopropylmaleate + H2O (R03968, EC 4.2.1.33). Catalysed by 3-isopropylmalate/(R)-2-methylmalate dehydratase large subunit: leuC (NWMN_1965); 3-isopropylmalate/(R)-2-methylmalate dehydratase small subunit: leuD (NWMN_1966). Then: (2R,3S)-3-Isopropylmalate <=> 2-Isopropylmaleate + H2O (R04001, EC 4.2.1.33). Catalysed by 3-isopropylmalate/(R)-2-methylmalate dehydratase large subunit: leuC; 3-isopropylmalate/(R)-2-methylmalate dehydratase small subunit: leuD.
Step 3: (2R,3S)-3-Isopropylmalate => 4-Methyl-2-oxopentanoate. (2R,3S)-3-Isopropylmalate + NAD+ <=> (2S)-2-Isopropyl-3-oxosuccinate + NADH + H+ (R04426, EC 1.1.1.85). Catalysed by 3-isopropylmalate dehydrogenase: leuB (NWMN_1964). Then: 4-Methyl-2-oxopentanoate + CO2 <=> (2S)-2-Isopropyl-3-oxosuccinate (R01652). Non-enzymatic.

Reaction sequence 3:
Step 1: Pyruvate => (S)-2-Acetolactate. (S)-2-Acetolactate + CO2 <=> 2 Pyruvate (R00226, EC 2.2.1.6). Catalysed by acetolactate synthase I/II/III large subunit: ilvB (NWMN_1961), alsS (NWMN_2111).
Step 2: (S)-2-Acetolactate <=> 3-Hydroxy-3-methyl-2-oxobutanoic acid (R05071, EC 1.1.1.86). Catalysed by ketol-acid reductoisomerase: ilvC (NWMN_1962).
Step 3: 3-Hydroxy-3-methyl-2-oxobutanoic acid => (R)-2,3-Dihydroxy-3-methylbutanoate. (R)-2,3-Dihydroxy-3-methylbutanoate + NADP+ <=> 3-Hydroxy-3-methyl-2-oxobutanoic acid + NADPH + H+ (R04440, EC 1.1.1.86). Catalysed by ketol-acid reductoisomerase: ilvC.
- Alternative to steps 2-3: (S)-2-Acetolactate => (R)-2,3-Dihydroxy-3-methylbutanoate. (R)-2,3-Dihydroxy-3-methylbutanoate + NADP+ <=> (S)-2-Acetolactate + NADPH + H+ (R04439, EC 1.1.1.86). Catalysed by ketol-acid reductoisomerase: ilvC.
Step 4: (R)-2,3-Dihydroxy-3-methylbutanoate => 3-Methyl-2-oxobutanoic acid. (R)-2,3-Dihydroxy-3-methylbutanoate <=> 3-Methyl-2-oxobutanoic acid + H2O (R04441, EC 4.2.1.9). Catalysed by dihydroxy-acid dehydratase: ilvD (NWMN_1960).
Step 5: 3-Methyl-2-oxobutanoic acid <=> L-Valine. L-Valine + 2-Oxoglutarate <=> 3-Methyl-2-oxobutanoic acid + L-Glutamate (R01214, EC 2.6.1.42). Catalysed by branched-chain amino acid aminotransferase: ilvE (NWMN_0516).
Step 6: New starting compound: 2-Oxobutanoate => (S)-2-Aceto-2-hydroxybutanoate. Pyruvate + 2-Oxobutanoate <=> (S)-2-Aceto-2-hydroxybutanoate + CO2 (R08648, EC 2.2.1.6). Catalysed by acetolactate synthase I/II/III large subunit: ilvB, alsS.
Step 7: (S)-2-Aceto-2-hydroxybutanoate <=> (R)-3-Hydroxy-3-methyl-2-oxopentanoate (R05069, EC 1.1.1.86). Catalysed by ketol-acid reductoisomerase: ilvC.
Step 8: (R)-3-Hydroxy-3-methyl-2-oxopentanoate => (R)-2,3-Dihydroxy-3-methylpentanoate. (R)-2,3-Dihydroxy-3-methylpentanoate + NADP+ <=> (R)-3-Hydroxy-3-methyl-2-oxopentanoate + NADPH + H+ (R05068, EC 1.1.1.86). Catalysed by ketol-acid reductoisomerase: ilvC.
Step 9: (R)-2,3-Dihydroxy-3-methylpentanoate => (S)-3-Methyl-2-oxopentanoic acid. (R)-2,3-Dihydroxy-3-methylpentanoate <=> (S)-3-Methyl-2-oxopentanoic acid + H2O (R05070, EC 4.2.1.9). Catalysed by dihydroxy-acid dehydratase: ilvD.
Step 10: (S)-3-Methyl-2-oxopentanoic acid <=> L-Isoleucine. L-Isoleucine + 2-Oxoglutarate <=> (S)-3-Methyl-2-oxopentanoic acid + L-Glutamate (R02199, EC 2.6.1.42). Catalysed by branched-chain amino acid aminotransferase: ilvE.

Reaction sequence 4 (genes listed for only part of it):
Step 1: L-Glutamate => N-Acetyl-L-glutamate. Acetyl-CoA + L-Glutamate <=> CoA + N-Acetyl-L-glutamate (R00259, EC 2.3.1.1). Catalysed by glutamate N-acetyltransferase / amino-acid N-acetyltransferase: argJ (NWMN_0127).
Step 2: N-Acetyl-L-glutamate => N-Acetyl-L-glutamate 5-phosphate. ATP + N-Acetyl-L-glutamate <=> ADP + N-Acetyl-L-glutamate 5-phosphate (R02649, EC 2.7.2.8). Catalysed by acetylglutamate kinase: NWMN_0126.
Step 3: N-Acetyl-L-glutamate 5-phosphate => N-Acetyl-L-glutamate 5-semialdehyde. N-Acetyl-L-glutamate 5-semialdehyde + Orthophosphate + NADP+ <=> N-Acetyl-L-glutamate 5-phosphate + NADPH + H+ (R03443, EC 1.2.1.38). Catalysed by N-acetyl-gamma-glutamyl-phosphate reductase: argC (NWMN_0128).
Step 4: N-Acetyl-L-glutamate 5-semialdehyde => N-Acetylornithine. Reaction R02283. No gene is listed for this step.
Step 5: N-Acetylornithine => L-Ornithine. N-Acetylornithine + L-Glutamate <=> L-Ornithine + N-Acetyl-L-glutamate (R02282, EC 2.3.1.35). Catalysed by glutamate N-acetyltransferase / amino-acid N-acetyltransferase: argJ.

Reaction sequence 5 (genes listed for only part of it):
Step 1: Pyruvate => (R)-2-Methylmalate. Reaction R07399. No gene is listed for this step.
Step 2: (R)-2-Methylmalate => 2-Methylmaleate. (R)-2-Methylmalate <=> 2-Methylmaleate + H2O (R03896, EC 4.2.1.35). Catalysed by 3-isopropylmalate/(R)-2-methylmalate dehydratase large subunit: leuC; 3-isopropylmalate/(R)-2-methylmalate dehydratase small subunit: leuD.
Step 3: 2-Methylmaleate => D-erythro-3-Methylmalate. 2-Methylmaleate + H2O <=> D-erythro-3-Methylmalate (R03898, EC 4.2.1.35). Catalysed by 3-isopropylmalate/(R)-2-methylmalate dehydratase large subunit: leuC; 3-isopropylmalate/(R)-2-methylmalate dehydratase small subunit: leuD.
Step 4: D-erythro-3-Methylmalate => 2-Oxobutanoate. 2-Oxobutanoate + CO2 + NADH + H+ <=> D-erythro-3-Methylmalate + NAD+ (R00994, EC 1.1.1.85). Catalysed by 3-isopropylmalate dehydrogenase: leuB.

Further reactions:
- L-Aspartate => 4-Phospho-L-aspartate. ATP + L-Aspartate <=> ADP + 4-Phospho-L-aspartate (R00480, EC 2.7.2.4). Catalysed by aspartate kinase: thrA (NWMN_1239), lysC (NWMN_1304).
- 4-Phospho-L-aspartate => L-Aspartate 4-semialdehyde. L-Aspartate 4-semialdehyde + Orthophosphate + NADP+ <=> 4-Phospho-L-aspartate + NADPH + H+ (R02291, EC 1.2.1.11). Catalysed by aspartate-semialdehyde dehydrogenase: asd (NWMN_1305).
- 2-Oxoglutarate => Succinyl-CoA. 2 Reduced ferredoxin + Succinyl-CoA + CO2 + 2 H+ <=> 2 Oxidized ferredoxin + 2-Oxoglutarate + CoA (R01197, EC 1.2.7.11, 1.2.7.3). Catalysed by 2-oxoglutarate/2-oxoacid ferredoxin oxidoreductase subunit alpha: porA (NWMN_1198); 2-oxoglutarate/2-oxoacid ferredoxin oxidoreductase subunit beta: porB (NWMN_1199).
- 2-Oxoglutarate => Succinyl-CoA. 2-Oxoglutarate + CoA + NAD+ <=> Succinyl-CoA + CO2 + NADH + H+ (R08549, EC 1.2.1.105). Catalysed by 2-oxoglutarate dehydrogenase E1 component: sucA (NWMN_1326); dihydrolipoyl dehydrogenase: pdhD (NWMN_0962), lpdA (NWMN_1424); 2-oxoglutarate dehydrogenase E2 component (dihydrolipoamide succinyltransferase): sucB (NWMN_1325).
- 2-Oxoadipate => Glutaryl-CoA. 2-Oxoadipate + CoA + NAD+ <=> Glutaryl-CoA + CO2 + NADH + H+ (R01933, EC 1.2.1.-). Catalysed by dihydrolipoyl dehydrogenase: pdhD, lpdA; 2-oxoglutarate dehydrogenase E2 component (dihydrolipoamide succinyltransferase): sucB.
- Pyruvate => Acetyl-CoA. Pyruvate + CoA + NAD+ <=> Acetyl-CoA + CO2 + NADH + H+ (R00209, EC 1.2.1.104). Catalysed by pyruvate dehydrogenase E1 component subunit alpha: phdA (NWMN_0959); pyruvate dehydrogenase E1 component subunit beta: phdB (NWMN_0960); dihydrolipoyl dehydrogenase: pdhD, lpdA; pyruvate dehydrogenase E2 component (dihydrolipoyllysine-residue acetyltransferase): pdhC (NWMN_0961).
- Pyruvate => Acetyl-CoA. 2 Reduced ferredoxin + Acetyl-CoA + CO2 + 2 H+ <=> 2 Oxidized ferredoxin + Pyruvate + CoA (R01196, EC 1.2.7.11). Catalysed by 2-oxoglutarate/2-oxoacid ferredoxin oxidoreductase subunit alpha: porA; 2-oxoglutarate/2-oxoacid ferredoxin oxidoreductase subunit beta: porB.
- (S)-2-Acetolactate => (R)-Acetoin. (S)-2-Acetolactate <=> (R)-Acetoin + CO2 (R02948, EC 4.1.1.5). Catalysed by acetolactate decarboxylase: alsD (NWMN_2110), aldB (NWMN_2498).
- 3-Methyl-2-oxobutanoic acid => 2-Methylpropanoyl-CoA. 3-Methyl-2-oxobutanoic acid + CoA + NAD+ <=> 2-Methylpropanoyl-CoA + CO2 + NADH + H+ (R01210, EC 1.2.1.25). Catalysed by 2-oxoisovalerate dehydrogenase E1 component subunit alpha: NWMN_1423; 2-oxoisovalerate dehydrogenase E1 component subunit beta: NWMN_1422; dihydrolipoyl dehydrogenase: pdhD, lpdA; 2-oxoisovalerate dehydrogenase E2 component (dihydrolipoyl transacylase): NWMN_1421.
- 2-Oxobutanoate <=> (S)-2-Aminobutanoate. (S)-2-Aminobutanoate + 2-Oxoglutarate <=> 2-Oxobutanoate + L-Glutamate (R10991, EC 2.6.1.42). Catalysed by branched-chain amino acid aminotransferase: ilvE.
- (S)-3-Methyl-2-oxopentanoic acid => (S)-2-Methylbutanoyl-CoA. (S)-3-Methyl-2-oxopentanoic acid + CoA + NAD+ <=> (S)-2-Methylbutanoyl-CoA + CO2 + NADH + H+ (R03171, EC 1.2.1.25). Catalysed by 2-oxoisovalerate dehydrogenase E1 component subunit alpha: NWMN_1423; 2-oxoisovalerate dehydrogenase E1 component subunit beta: NWMN_1422; dihydrolipoyl dehydrogenase: pdhD, lpdA; 2-oxoisovalerate dehydrogenase E2 component (dihydrolipoyl transacylase): NWMN_1421.
- alpha-Isopropylmalate => (2R,3S)-3-Isopropylmalate. (2R,3S)-3-Isopropylmalate <=> alpha-Isopropylmalate (R10170, EC 4.2.1.33). Catalysed by 3-isopropylmalate/(R)-2-methylmalate dehydratase large subunit: leuC; 3-isopropylmalate/(R)-2-methylmalate dehydratase small subunit: leuD.
- (2R,3S)-3-Isopropylmalate => 4-Methyl-2-oxopentanoate. (2R,3S)-3-Isopropylmalate + NAD+ <=> 4-Methyl-2-oxopentanoate + CO2 + NADH + H+ (R10052, EC 1.1.1.85). Catalysed by 3-isopropylmalate dehydrogenase: leuB.
- 4-Methyl-2-oxopentanoate <=> L-Leucine. L-Leucine + 2-Oxoglutarate <=> 4-Methyl-2-oxopentanoate + L-Glutamate (R01090, EC 2.6.1.42). Catalysed by branched-chain amino acid aminotransferase: ilvE.
- 4-Methyl-2-oxopentanoate => 3-Methylbutanoyl-CoA. 4-Methyl-2-oxopentanoate + CoA + NAD+ <=> 3-Methylbutanoyl-CoA + CO2 + NADH + H+ (R01651, EC 1.2.1.25). Catalysed by 2-oxoisovalerate dehydrogenase E1 component subunit alpha: NWMN_1423; 2-oxoisovalerate dehydrogenase E1 component subunit beta: NWMN_1422; dihydrolipoyl dehydrogenase: pdhD, lpdA; 2-oxoisovalerate dehydrogenase E2 component (dihydrolipoyl transacylase): NWMN_1421.
- 2-(2'-Methylthio)ethylmalic acid <=> 3-(2'-Methylthio)ethylmalic acid (R08620, EC 4.2.1.170). Catalysed by 3-isopropylmalate/(R)-2-methylmalate dehydratase large subunit: leuC.
- Links 2-Oxo-5-methylthiopentanoic acid and Homomethionine. 2-Oxo-5-methylthiopentanoic acid + L-Amino acid <=> Homomethionine + 2-Oxo acid (R08622, EC 2.6.1.-). Catalysed by branched-chain amino acid aminotransferase: ilvE.
- 2-(3'-Methylthio)propylmalic acid <=> 3-(3'-Methylthio)propylmalic acid (R08624, EC 4.2.1.170). Catalysed by 3-isopropylmalate/(R)-2-methylmalate dehydratase large subunit: leuC.
- Links 2-Oxo-6-methylthiohexanoic acid and Dihomomethionine. 2-Oxo-6-methylthiohexanoic acid + L-Amino acid <=> Dihomomethionine + 2-Oxo acid (R08626, EC 2.6.1.-). Catalysed by branched-chain amino acid aminotransferase: ilvE.
- 2-(4'-Methylthio)butylmalic acid <=> 3-(4'-Methylthio)butylmalic acid (R08628, EC 4.2.1.170). Catalysed by 3-isopropylmalate/(R)-2-methylmalate dehydratase large subunit: leuC.
- 2-(5'-Methylthio)pentylmalic acid <=> 3-(5'-Methylthio)pentylmalic acid (R08634, EC 4.2.1.170). Catalysed by 3-isopropylmalate/(R)-2-methylmalate dehydratase large subunit: leuC.
- 2-(6'-Methylthio)hexylmalic acid <=> 3-(6'-Methylthio)hexylmalic acid (R08641, EC 4.2.1.170). Catalysed by 3-isopropylmalate/(R)-2-methylmalate dehydratase large subunit: leuC.
- 2-(7'-Methylthio)heptylmalic acid <=> 3-(7'-Methylthio)heptylmalic acid (R08645, EC 4.2.1.170). Catalysed by 3-isopropylmalate/(R)-2-methylmalate dehydratase large subunit: leuC.

The pathway described above: 2-Oxocarboxylic acid metabolism - Staphylococcus aureus subsp. aureus Newman
KEGG pathway sae01210
Class: Pathway map

2-Oxocarboxylic acids, also called 2-oxo acids and alpha-keto acids, are the most elementary set of metabolites that includes pyruvate (2-oxopropanoate), 2-oxobutanoate, oxaloacetate (2-oxosuccinate) and 2-oxoglutarate. This diagram illustrates the architecture of chain extension and modification reaction modules for 2-oxocarboxylic acids. The chain extension module RM001 is a tricarboxylic pathway where acetyl-CoA derived carbon is used to extend the chain length by one. The chain modification modules RM002 (including RM032) and RM033, together with a reductive amination step (RC00006 or RC00036), generate basic and branched-chain amino acids, respectively. The modification module RM030 is used in the biosynthesis of glucosinolates, a class of plant secondary metabolites, for conversion to oxime followed by addition of thio-glucose moiety. Furthermore, the chain extension from 2-oxoadipate to 2-oxosuberate is followed by coenzyme B biosynthesis in methonogenic archaea.

Modules complete in this genome:
- Citrate cycle, first carbon oxidation, oxaloacetate => 2-oxoglutarate (M00010)
- Citrate cycle, second carbon oxidation, 2-oxoglutarate => oxaloacetate (M00011)
- Leucine biosynthesis, 2-oxoisovalerate => 2-oxoisocaproate (M00432)
- Pyruvate oxidation, pyruvate => acetyl-CoA (M00307)

Related pathways:
- Citrate cycle (TCA cycle); Arginine biosynthesis; Alanine, aspartate and glutamate metabolism; Glycine, serine and threonine metabolism; Cysteine and methionine metabolism; Valine, leucine and isoleucine biosynthesis; Lysine biosynthesis; Lysine degradation; Pyruvate metabolism; Propanoate metabolism; Methane metabolism
